Cardiolipin Biosynthesis CL(15:0/i-17:0/i-19:0/i-24:0) (SMP0223297)

Organism: Homo sapiens
Category: Metabolite Pathway / Metabolic

Description:
Cardiolipin (CL) is an important component of the inner mitochondrial membrane where it constitutes about 20% of the total lipid composition. It is essential for the optimal function of numerous enzymes that are involved in mitochondrial energy metabolism (Wikipedia). Cardiolipin biosynthesis occurs mainly in the mitochondria, but there also exists an alternative synthesis route for CDP-diacylglycerol that takes place in the endoplasmic reticulum. This second route may supplement this pathway. All membrane-localized enzymes are coloured dark green in the image. First, dihydroxyacetone phosphate (or glycerone phosphate) from glycolysis is used by the cytosolic enzyme glycerol-3-phosphate dehydrogenase [NAD(+)] to synthesize sn-glycerol 3-phosphate. Second, the mitochondrial outer membrane enzyme glycerol-3-phosphate acyltransferase esterifies an acyl-group to the sn-1 position of sn-glycerol 3-phosphate to form 1-acyl-sn-glycerol 3-phosphate (lysophosphatidic acid or LPA). Third, the enzyme 1-acyl-sn-glycerol-3-phosphate acyltransferase converts LPA into phosphatidic acid (PA or 1,2-diacyl-sn-glycerol 3-phosphate) by esterifying an acyl-group to the sn-2 position of the glycerol backbone. PA is then transferred to the inner mitochondrial membrane to continue cardiolipin synthesis. Fourth, magnesium-dependent phosphatidate cytidylyltransferase catalyzes the conversion of PA into CDP-diacylglycerol. Fifth, CDP-diacylglycerol--glycerol-3-phosphate 3-phosphatidyltransferase synthesizes phosphatidylglycerophosphate (PGP). Sixth, phosphatidylglycerophosphatase and protein-tyrosine phosphatase dephosphorylates PGP to form phosphatidylglycerol (PG). Last, cardiolipin synthase catalyzes the synthesis of cardiolipin by transferring a phosphatidyl group from a second CDP-diacylglycerol to PG. It requires a divalent metal cation cofactor.

Reactions among these elements:
1. Dihydroxyacetone phosphate + NADH => Glycerol 3-phosphate + NAD; catalyst: Glycerol-3-phosphate dehydrogenase [NAD(+)], cytoplasmic (GPD1)
2. CDP-DG(15:0/15:0) + Glycerol 3-phosphate => PGP(15:0/15:0) + Cytidine monophosphate; catalyst: CDP-diacylglycerol--glycerol-3-phosphate 3-phosphatidyltransferase, mitochondrial

Proteins:
Glycerol-3-phosphate dehydrogenase [NAD(+)], cytoplasmic (GPD1, P21695); 1-Acyl-sn-glycerol-3-phosphate acyltransferase epsilon (AGPAT5, Q9NUQ2); Phosphatidate cytidylyltransferase 2 (CDS2, O95674); CDP-diacylglycerol--glycerol-3-phosphate 3-phosphatidyltransferase, mitochondrial (PGS1, Q32NB8); Phosphatidylglycerophosphatase and protein-tyrosine phosphatase 1 (PTPMT1, Q8WUK0); Cardiolipin synthase (CRLS1, Q9UJA2); Glycerol-3-phosphate acyltransferase

Genes in the diagram:
GPAM

Metabolites:
CDP-DG(15:0/15:0); Coenzyme A; Cytidine monophosphate; Cytidine triphosphate; Dihydroxyacetone phosphate; Glycerol 3-phosphate; Hydrogen Ion; LysoPA(15:0/0:0); NAD; NADH; Oleoyl-CoA; PA(15:0/15:0); PG(16:0/16:0); PGP(15:0/15:0); Phosphate; Pyrophosphate; Tetradecanoyl-CoA ; Water

References:
PMID 16678169, PMID 21173190, PMID 22409430, PMID 16460752, PMID 24549054, PMID 7772607, PMID 14702039, PMID 17974005